One subsystem of Actinoplanes_sp_OR16_lcp (mifne/co-cultivation-metabolic-atlas), a genome-scale metabolic model of Actinoplanes sp. OR16: 8 reactions and 2 genes.
The model file names no subsystems; reactions are grouped by the subsystem or pathway that their identifiers have in BiGG, VMH, KEGG or MetaCyc, so a group may be only a fragment of its pathway.

reaction | equation | compartment | EC | gene rule | PMID
FMN dependent monooxygenase  ethanesulfonate | Ethanesulfonate + Flavin mononucleotide reduced C17H21N4O9P + O2 => Acetaldehyde + FMN C17H19N4O9P + H2O + H+ + Sulfite | cytosol | - | ACTI_56830 | -
Sulfite reductase  NADPH2 | 3 H2O + Hydrogen sulfide + 3 NADP+ <=> 5 H+ + 3 NADPH + Sulfite | cytosol | 1.8.1.2 | ACTI_02770 | -
FMN dependent monooxygenase  butanesulfonate | Butanesulfonate + Flavin mononucleotide reduced C17H21N4O9P + O2 => Butanal + FMN C17H19N4O9P + H2O + H+ + Sulfite | cytosol | - | ACTI_56830 | -
FMN dependent monooxygenase  hexanesulfonate | Flavin mononucleotide reduced C17H21N4O9P + Hexanesulfonate + O2 => FMN C17H19N4O9P + H2O + H+ + Hexanal + Sulfite | cytosol | - | ACTI_56830 | -
FMN dependent monooxygenase  taurine | Flavin mononucleotide reduced C17H21N4O9P + O2 + Taurine => Aminoacetaldehyde C2H5NO + FMN C17H19N4O9P + H2O + H+ + Sulfite | cytosol | - | ACTI_56830 | -
FMN dependent monooxygenase  sulfoacetate | Flavin mononucleotide reduced C17H21N4O9P + O2 + Sulfoacetate => FMN C17H19N4O9P + Glyoxylate + H2O + H+ + Sulfite | cytosol | - | ACTI_56830 | -
FMN dependent monooxygenase  isethionate | Flavin mononucleotide reduced C17H21N4O9P + Isethionate + O2 => FMN C17H19N4O9P + Glycolaldehyde + H2O + H+ + Sulfite | cytosol | - | ACTI_56830 | -
FmnRD dependent monooxygenase  methanesulfonate | Flavin mononucleotide reduced C17H21N4O9P + Methanesulfonate + O2 => Formaldehyde + FMN C17H19N4O9P + H2O + H+ + Sulfite | cytosol | - | ACTI_56830 | -

Genes: ACTI_56830, ACTI_02770

Subsystem: Phosphate and sulfur